Nucleotide metabolism - Candidatus Pseudomonas adelgestsugas
KEGG pathway pade01232
Organism: Candidatus Pseudomonas adelgestsugas (Prokaryotes > Bacteria > other Gammaproteobacteria > Pseudomonas)
Genes are placed on KEGG's reference pathway by orthology. The organism may not use every step.
Class: Pathway map

Deoxyribonucleotide biosynthesis, ADP/GDP/CDP/UDP => dATP/dGTP/dCTP/dUTP (module M00053, complete in this genome)
1. ADP => dADP. dADP + Thioredoxin disulfide + H2O <=> Thioredoxin + ADP (R02017, EC 1.17.4.1). Catalysed by ribonucleoside-diphosphate reductase alpha chain: nrdA (C3B55_00887); ribonucleoside-diphosphate reductase beta chain: nrdB (C3B55_00473).
2. dADP <=> dATP. ATP + dADP <=> ADP + dATP (R01137, EC 2.7.4.6). Catalysed by nucleoside-diphosphate kinase: ndk (C3B55_00957).
3. New starting compound: GDP => dGDP. dGDP + Thioredoxin disulfide + H2O <=> GDP + Thioredoxin (R02019, EC 1.17.4.1). Catalysed by ribonucleoside-diphosphate reductase alpha chain: nrdA; ribonucleoside-diphosphate reductase beta chain: nrdB.
4. dGDP <=> dGTP. ATP + dGDP <=> ADP + dGTP (R01857, EC 2.7.4.6). Catalysed by nucleoside-diphosphate kinase: ndk.
5. New starting compound: CDP => dCDP. dCDP + Thioredoxin disulfide + H2O <=> Thioredoxin + CDP (R02024, EC 1.17.4.1). Catalysed by ribonucleoside-diphosphate reductase alpha chain: nrdA; ribonucleoside-diphosphate reductase beta chain: nrdB.
6. dCDP <=> dCTP. ATP + dCDP <=> ADP + dCTP (R02326, EC 2.7.4.6). Catalysed by nucleoside-diphosphate kinase: ndk.
7. New starting compound: UDP <=> dUDP. dUDP + Thioredoxin disulfide + H2O <=> Thioredoxin + UDP (R02018, EC 1.17.4.1). Catalysed by ribonucleoside-diphosphate reductase alpha chain: nrdA; ribonucleoside-diphosphate reductase beta chain: nrdB.
8. dUDP <=> dUTP. ATP + dUDP <=> ADP + dUTP (R02331, EC 2.7.4.6). Catalysed by nucleoside-diphosphate kinase: ndk.

Guanine ribonucleotide biosynthesis, IMP => GDP,GTP (module M00050, complete in this genome)
1. IMP => Xanthosine 5'-phosphate. IMP + NAD+ + H2O <=> Xanthosine 5'-phosphate + NADH + H+ (R01130, EC 1.1.1.205). Catalysed by IMP dehydrogenase: guaB (C3B55_00947).
2. Xanthosine 5'-phosphate => GMP. ATP + Xanthosine 5'-phosphate + Ammonia <=> AMP + Diphosphate + GMP (R01230, EC 6.3.5.2). Catalysed by GMP synthase (glutamine-hydrolysing): guaA (C3B55_00946). Alternatively: ATP + Xanthosine 5'-phosphate + L-Glutamine + H2O <=> AMP + Diphosphate + GMP + L-Glutamate (R01231, EC 6.3.5.2). Catalysed by GMP synthase (glutamine-hydrolysing): guaA.
3. GMP <=> GDP. ATP + GMP <=> ADP + GDP (R00332, EC 2.7.4.8). Catalysed by guanylate kinase: gmk (C3B55_00028).
4. GDP <=> GTP. ATP + GDP <=> ADP + GTP (R00330, EC 2.7.4.6). Catalysed by nucleoside-diphosphate kinase: ndk.

Pyrimidine ribonucleotide biosynthesis, UMP => UDP/UTP,CDP/CTP (module M00052, complete in this genome)
1. UMP <=> UDP. ATP + UMP <=> ADP + UDP (R00158, EC 2.7.4.22). Catalysed by uridylate kinase: pyrH (C3B55_00769).
2. UDP <=> UTP. ATP + UDP <=> ADP + UTP (R00156, EC 2.7.4.6). Catalysed by nucleoside-diphosphate kinase: ndk.
3. UTP => CTP. ATP + UTP + Ammonia <=> ADP + Orthophosphate + CTP (R00571, EC 6.3.4.2). Catalysed by CTP synthase: pyrG (C3B55_00754). Alternatively: ATP + UTP + L-Glutamine + H2O <=> ADP + Orthophosphate + CTP + L-Glutamate (R00573, EC 6.3.4.2). Catalysed by CTP synthase: pyrG.
4. CTP <=> CDP. ATP + CDP <=> ADP + CTP (R00570, EC 2.7.4.6). Catalysed by nucleoside-diphosphate kinase: ndk.

Adenine ribonucleotide biosynthesis, IMP => ADP,ATP (module M00049, complete in this genome)
1. IMP => N6-(1,2-Dicarboxyethyl)-AMP. GTP + IMP + L-Aspartate <=> GDP + Orthophosphate + N6-(1,2-Dicarboxyethyl)-AMP (R01135, EC 6.3.4.4). Catalysed by adenylosuccinate synthase: purA (C3B55_00233).
2. N6-(1,2-Dicarboxyethyl)-AMP => AMP. N6-(1,2-Dicarboxyethyl)-AMP <=> Fumarate + AMP (R01083, EC 4.3.2.2). Catalysed by adenylosuccinate lyase: purB (C3B55_00448).
3. AMP <=> ADP. ATP + AMP <=> 2 ADP (R00127, EC 2.7.4.3). Catalysed by adenylate kinase: adk (C3B55_00498).
4. ADP <=> ATP. ATP + NDP <=> ADP + Nucleoside triphosphate (R00331, EC 2.7.4.6). Catalysed by nucleoside-diphosphate kinase: ndk.

Pyrimidine deoxyribonucleotide biosynthesis, UDP => dTTP (module M00938, partly present)
1. UDP <=> dUDP. Reaction R02018 (nrdA, nrdB), as in step 7 of module M00053.
2. dUDP <=> dUTP. Reaction R02331 (ndk), as in step 8 of module M00053.
3. dUTP => dUMP. Reaction R02100. No gene is listed for this step.
4. dUMP => dTMP. dUMP + 5,10-Methylenetetrahydrofolate <=> Dihydrofolate + dTMP (R02101, EC 2.1.1.45). Catalysed by thymidylate synthase: thyA (C3B55_00071).
5. dTMP => dTDP. ATP + dTMP <=> ADP + dTDP (R02094, EC 2.7.4.9). Catalysed by dTMP kinase: tmk (C3B55_00874).
6. dTDP <=> dTTP. ATP + dTDP <=> ADP + dTTP (R02093, EC 2.7.4.6). Catalysed by nucleoside-diphosphate kinase: ndk.

Further reactions
* IMP => Inosine. IMP + H2O <=> Inosine + Orthophosphate (R01126, EC 3.1.3.5). Catalysed by 5'/3'-nucleotidase: surE (C3B55_00748).
* AMP => Adenosine. AMP + H2O <=> Adenosine + Orthophosphate (R00183, EC 3.1.3.5). Catalysed by 5'/3'-nucleotidase: surE.
* GMP => Guanosine. GMP + H2O <=> Guanosine + Orthophosphate (R01227, EC 3.1.3.5). Catalysed by 5'/3'-nucleotidase: surE.
* Adenine <=> AMP. AMP + Diphosphate <=> Adenine + 5-Phospho-alpha-D-ribose 1-diphosphate (R00190, EC 2.4.2.7). Catalysed by adenine phosphoribosyltransferase: apt (C3B55_00855).
* dGMP => Deoxyguanosine. dGMP + H2O <=> Deoxyguanosine + Orthophosphate (R01968, EC 3.1.3.5). Catalysed by 5'/3'-nucleotidase: surE.
* dGMP <=> dGDP. ATP + dGMP <=> ADP + dGDP (R02090, EC 2.7.4.8). Catalysed by guanylate kinase: gmk.
* UMP => Uridine. UMP + H2O <=> Uridine + Orthophosphate (R00963, EC 3.1.3.5). Catalysed by 5'/3'-nucleotidase: surE.
* CMP => Cytidine. CMP + H2O <=> Cytidine + Orthophosphate (R00511, EC 3.1.3.5). Catalysed by 5'/3'-nucleotidase: surE.
* CMP <=> CDP. ATP + CMP <=> ADP + CDP (R00512, EC 2.7.4.25). Catalysed by CMP/dCMP kinase: cmk (C3B55_00693).
* dUMP => dUDP. ATP + dUMP <=> ADP + dUDP (R02098, EC 2.7.4.9). Catalysed by dTMP kinase: tmk.
* dUMP => Deoxyuridine. dUMP + H2O <=> Deoxyuridine + Orthophosphate (R02102, EC 3.1.3.5). Catalysed by 5'/3'-nucleotidase: surE.
* dCMP => Deoxycytidine. dCMP + H2O <=> Deoxycytidine + Orthophosphate (R01664, EC 3.1.3.5). Catalysed by 5'/3'-nucleotidase: surE.
* dCMP <=> dCDP. ATP + dCMP <=> ADP + dCDP (R01665, EC 2.7.4.25). Catalysed by CMP/dCMP kinase: cmk.
* dCTP => dUTP. dCTP + H2O <=> dUTP + Ammonia (R02325, EC 3.5.4.13). Catalysed by dCTP deaminase: dcd (C3B55_00744).
* dTMP => Thymidine. dTMP + H2O <=> Thymidine + Orthophosphate (R01569, EC 3.1.3.5). Catalysed by 5'/3'-nucleotidase: surE.
* Xanthosine 5'-phosphate => Xanthosine. Xanthosine 5'-phosphate + H2O <=> Xanthosine + Orthophosphate (R02719, EC 3.1.3.5). Catalysed by 5'/3'-nucleotidase: surE.
* dIDP <=> dITP. ATP + dIDP <=> ADP + dITP (R03530, EC 2.7.4.6). Catalysed by nucleoside-diphosphate kinase: ndk.
* 2'-Deoxyinosine 5'-phosphate => Deoxyinosine. 2'-Deoxyinosine 5'-phosphate + H2O <=> Deoxyinosine + Orthophosphate (R12958, EC 3.1.3.5). Catalysed by 5'/3'-nucleotidase: surE.
* IDP <=> ITP. ATP + IDP <=> ADP + ITP (R00722, EC 2.7.4.6). Catalysed by nucleoside-diphosphate kinase: ndk.
* dAMP <=> dADP. ATP + dAMP <=> ADP + dADP (R01547, EC 2.7.4.3). Catalysed by adenylate kinase: adk.
* dAMP => Deoxyadenosine. dAMP + H2O <=> Deoxyadenosine + Orthophosphate (R02088, EC 3.1.3.5). Catalysed by 5'/3'-nucleotidase: surE.

Modules complete in this genome
* Adenine ribonucleotide biosynthesis, IMP => ADP,ATP (M00049)
* Guanine ribonucleotide biosynthesis, IMP => GDP,GTP (M00050)
* Pyrimidine ribonucleotide biosynthesis, UMP => UDP/UTP,CDP/CTP (M00052)
* Deoxyribonucleotide biosynthesis, ADP/GDP/CDP/UDP => dATP/dGTP/dCTP/dUTP (M00053)
